2121.6 (emmamglass/ProbioticsAndWomensHealth): Pantothenate and CoA biosynthesis
Organism: Metamycoplasma orale
6 reactions and 2 genes.
The model file names no subsystems; reactions are grouped by the subsystem or pathway that their identifiers have in BiGG, VMH, KEGG or MetaCyc, so a group may be only a fragment of its pathway.
Gene identifiers with a prefix, such as mpu:MYPU_1130, appear to be sequence matches in KEGG and can belong to other species.

1. CoA:apo-[acyl-carrier-protein] pantetheinephosphotransferase (rxn06023_c), EC 2.7.8.-, 2.7.8.7
   CoA + apo-ACP <-> ACP + Adenosine 3-5-bisphosphate  (cytosol)
   Genes: mpu:MYPU_1130

2. ATP:pantothenate 4'-phosphotransferase (rxn12510_c), EC 2.7.1.33
   ATP + PAN <-> ADP + H+ + 4-phosphopantothenate  (cytosol)

3. (R)-4'-Phosphopantothenate:L-cysteine ligase (rxn12512_c), EC 6.3.2.5, 6.3.2.51
   4-phosphopantothenate + ATP + L-Cysteine -> (R)-4'-Phosphopantothenoyl-L-cysteine + PPi + AMP + 2 H+  (cytosol)

4. N-[(R)-4'-Phosphopantothenoyl]-L-cysteine carboxy-lyase (rxn02341_c), EC 4.1.1.36
   (R)-4'-Phosphopantothenoyl-L-cysteine + H+ -> CO2 + Phosphopantetheine  (cytosol)

5. Pantetheine-Phosphate Adenylyltransferase (rxn32643_c), EC 2.7.7.3
   Phosphopantetheine + ATP -> Dephospho-CoA + PPi  (cytosol)
   Genes: stab:STABA_v1c09750

6. ATP:dephospho-CoA 3'-phosphotransferase (rxn00100_c), EC 2.7.1.24
   Dephospho-CoA + ATP -> ADP + CoA + H+  (cytosol)

Genes: mpu:MYPU_1130, stab:STABA_v1c09750